SRR9206082.asm1 (Gibbons-Lab/2021_microbiome_course_data): Butanoate metabolism
Organism: an organism or community that the file does not name
17 reactions and 15 genes.
The model file names no subsystems; reactions are grouped by the subsystem or pathway that their identifiers have in BiGG, VMH, KEGG or MetaCyc, so a group may be only a fragment of its pathway.

- Acetaldehyde + Acetyl-CoA + H+ + NADH <=> S-acetoin + CoA + NAD+ in the cytosol. AAAN, encoded by k141_492_18 and k141_533_30.
- Butanol + NADP+ => Butanal + H+ + NADPH in the cytosol. Alcohol dehydrogenase (butanol) NADP depnedent (EC 1.1.1.-, 1.1.1.1, 1.1.1.188, 1.1.1.2, 1.1.1.21), encoded by k141_1095_214. KEGG R03545; MetaNetX MNXR95729.
- Butanal + H+ + NADH <=> 1-Butanol + NAD+ in the cytosol. Butanol synthase (EC 1.1.1.-), encoded by k141_1095_214 or k141_404_67 or k141_514_77. Rhea 33199, 33200; KEGG R03544; MetaNetX MNXR95728.
- Butanal + H+ + NADPH => 1-Butanol + NADP+ in the cytosol. Butanol synthase (NADPH) (EC 1.1.1.-, 1.1.1.1, 1.1.1.188, 1.1.1.2, 1.1.1.21), encoded by k141_1095_214. KEGG R03545; MetaNetX MNXR95729.
- (R)-3-Hydroxybutanoate + NAD+ <=> Acetoacetate + H+ + NADH in the cytosol. 3-HYDROXYBUTYRATE-DEHYDROGENASE-RXN (EC 1.1.1.30), encoded by k141_688_19. Rhea 20521, 20522; KEGG R01361; MetaNetX MNXR96232.
- R R 2 3 Butanediol + NAD+ <=> R Acetoin + H+ + NADH in the cytosol. R R  butanediol dehydrogenase (EC 1.1.1.4), encoded by k141_1095_190 or k141_862_82. MetaNetX MNXR96327.
- R Acetoin + NAD+ => Diacetyl + H+ + NADH in the cytosol. Acetoin dehydrogenase (EC 1.1.1.303), encoded by k141_688_19. Rhea 22900, 22901; KEGG R02855; MetaNetX MNXR95419.
- Diacetyl + NADH + H+ => R Acetoin + NAD+ in the cytosol. ACTD_1, encoded by k141_1095_218.
- R Acetoin + NADP+ => Diacetyl + H+ + NADPH in the cytosol. Acetoin dehydrogenase, encoded by k141_688_19. KEGG R02856; MetaNetX MNXR95421.
- Diacetyl + NADH + H+ => S-acetoin + NAD+ in the cytosol. SAOR, encoded by k141_1095_218.
- ATP + Butyrate (n-C4:0) <=> ADP + Butanoyl phosphate in the cytosol. Butyrate kinase (EC 2.7.2.7), encoded by k141_378_38. MetaNetX MNXR96349.
- Butanoyl-CoA + Phosphate <=> Butanoyl phosphate + CoA in the cytosol. Phosphate butyryltransferase (EC 2.3.1.19), encoded by k141_378_39 or k141_862_11. Rhea 20892, 20893; KEGG R01174; MetaNetX MNXR102390.
- CO2 + H2O <=> H+ + Bicarbonate in the cytosol. HCO3 equilibration reaction (EC 4.2.1.1), encoded by k141_492_23 or k141_996_22 (can also be spontaneous). Rhea 10748, 10749; KEGG R00132, R10092; MetaNetX MNXR100482.
- Crotonoyl-CoA + H+ + NADPH => Butanoyl-CoA + NADP+ in the cytosol. T2ECR, encoded by k141_383_56.
- Butanoyl-CoA + H+ + NADPH => Butanal + CoA + NADP+ in the cytosol. BNOCA, encoded by k141_1095_214.
- Butanoyl-CoA + H+ + NADH => Butanal + CoA + NAD+ in the cytosol. Butyryl-coA reductase (NADH) (EC 1.2.1.10, 1.2.1.57, 1.2.1.87), encoded by k141_1095_214. Rhea 22968, 22969; KEGG R01172; MetaNetX MNXR96320.
- 4 H+ + Vinylacetyl-CoA <=> Crotonyl-CoA in the cytosol. VACOAI_2, no gene assigned.

Genes: k141_492_18, k141_533_30, k141_688_19, k141_1095_218, k141_1095_214, k141_1095_190, k141_862_82, k141_404_67, k141_514_77, k141_378_38, k141_492_23, k141_996_22, k141_378_39, k141_862_11, k141_383_56